Achromobacter xylosoxidans GCA_022488505.1 (cristalzucsd/Achromobacter_xylosoxidans): Reactions with no subsystem
Organism: Achromobacter xylosoxidans
19 reactions and 9 genes.

1. Superoxide dismutase (SPODMpp), EC 1.15.1.1
   2 H+ + 2 Superoxide anion → O2 + Hydrogen peroxide  (periplasm)
   Genes: G_MCH4589857__46__1 [MCH4589857.1] or G_MCH4589857__46__1 [MCH4589857.1] or G_MCH4585788__46__1 [MCH4585788.1] or G_MCH4585559__46__1 [MCH4585559.1]
   Rhea 20696, 20699; KEGG R00275; MetaNetX MNXR104498

2. Aminopeptidase (AMPEP42)
   H2O + L alanylglycine ⇌ L-Alanine + Glycine  (cytoplasm)

3. E. coli biomass objective function (iML1515) - core - with 75.37 GAM estimate (BIOMASS_core)
   0.000714625 10-Formyltetrahydrofolate [cytoplasm] + 0.000714625 Pyridoxal 5'-phosphate [cytoplasm] + 0.000492846 Two disacharide linked murein units, tripeptide crosslinked tetrapeptide (A2pm->D-ala) (middle of chain) [periplasm] + 0.192098 L-Threonine [cytoplasm] + 0.000714625 Reduced glutathione [cytoplasm] + 0.000714625 Thiamine diphosphate [cytoplasm] + 0.000255337 Nickel [cytoplasm] + 0.000546247 Manganese [cytoplasm] + 2.24322e-05 Molybdopterin guanine dinucleotide [cytoplasm] + 0.000714625 Siroheme [cytoplasm] + 0.279582 L-Serine [cytoplasm] + 0.176177 CTP [cytoplasm] + 0.000894083 Acetyl-CoA [cytoplasm] + 0.237993 L-Arginine [cytoplasm] + 0.315858 L-Aspartate [cytoplasm] + 0.00109567 Two linked disacharide tripeptide murein units (uncrosslinked, middle of chain) [periplasm] + 0.000714625 5-Methyltetrahydrofolate [cytoplasm] + 0.00586762 Nicotinamide adenine dinucleotide [cytoplasm] + 0.00685773 Magnesium [cytoplasm] + 0.438244 L-Methionine [cytoplasm] + 0.010287 Ammonium [cytoplasm] + 0.000714625 Chorismate [cytoplasm] + 0.000269566 Zinc [cytoplasm] + 0.000714625 Ubiquinol-8 [cytoplasm] + 0.550902 L-Tyrosine [cytoplasm] + 0.0116256 L-Cysteine [cytoplasm] + 0.000714625 S-Adenosyl-L-methionine [cytoplasm] + 0.280834 L-Tryptophan [cytoplasm] + 0.111063 L-Lysine [cytoplasm] + 75.4606 ATP [cytoplasm] + 0.000714625 5,6,7,8-Tetrahydrofolate [cytoplasm] + 0.0197853 DTTP [cytoplasm] + 0.126409 Phosphatidylethanolamine (dihexadecanoyl, n-C16:0) [periplasm] + 0.0303372 Phosphatidylglycerol (dihexadecanoyl, n-C16:0) [periplasm] + 0.302691 Glycogen [cytoplasm] + 0.0417704 DCTP [cytoplasm] + 0.00842653 Cardiolipin (tetrahexadecanoyl, n-C16:0) [periplasm] + 0.000282021 Cardiolipin (tetraoctadec-11-enoyl, n-C18:1) [periplasm] + 0.00423127 Phosphatidylethanolamine (dioctadec-11-enoyl, n-C18:1) [periplasm] + 1.97629e-05 Co2+ [cytoplasm] + 0.0834495 UTP [cytoplasm] + 0.154303 Potassium [cytoplasm] + 0.00530832 Fe2+ [cytoplasm] + 0.0197611 DATP [cytoplasm] + 0.00143246 Nicotinamide adenine dinucleotide phosphate [cytoplasm] + 0.169985 L-Glutamate [cytoplasm] + 0.385286 L-Isoleucine [cytoplasm] + 0.000714625 Heme O [cytoplasm] + 0.00438347 Two linked disacharide tetrapeptide murein units (uncrosslinked, middle of chain) [periplasm] + 0.0839953 L-Glutamine [cytoplasm] + 0.00101551 Phosphatidylglycerol (dioctadec-11-enoyl, n-C18:1) [periplasm] + 0.00617235 Iron (Fe3+) [cytoplasm] + 2.24322e-05 Molybdopterin cytosine dinucleotide [cytoplasm] + 0.166992 L-Alanine [cytoplasm] + 0.537977 L-Phenylalanine [cytoplasm] + 0.000714625 5,10-Methylenetetrahydrofolate [cytoplasm] + 0.000560476 Copper [cytoplasm] + 0.000176253 Undecaprenyl diphosphate [cytoplasm] + 0.0152015 KDO(2)-lipid IV(A) [extracellular] + 70.457 H2O [cytoplasm] + 0.00411464 Calcium [cytoplasm] + 0.0813022 Glycine [cytoplasm] + 9.93425e-05 Malonyl CoA [cytoplasm] + 0.00443805 Two disacharide linked murein units, tetrapeptide corsslinked tetrapeptide (A2pm->D-ala) (middle of chain) [periplasm] + 0.00411464 Chloride [cytoplasm] + 0.00802618 Phosphatidylethanolamine (dihexadec-9enoyl, n-C16:1) [periplasm] + 0.00822014 L-Histidine [cytoplasm] + 2.05534e-05 [2Fe-2S] iron-sulfur cluster [cytoplasm] + 0.000714625 Riboflavin [cytoplasm] + 0.00192628 Phosphatidylglycerol (dihexadec-9-enoyl, n-C16:1) [periplasm] + 0.00342926 Sulfate [cytoplasm] + 0.106617 Putrescine [cytoplasm] + 0.17603 GTP [cytoplasm] + 6.4092e-06 Biotin [cytoplasm] + 0.000714625 Protoheme [cytoplasm] + 0.00107354 Nicotinamide adenine dinucleotide phosphate - reduced [cytoplasm] + 0.241178 L-Valine [cytoplasm] + 0.319096 L-Proline [cytoplasm] + 5.53361e-06 Molybdate [cytoplasm] + 0.000205534 [4Fe-4S] iron-sulfur cluster [cytoplasm] + 0.000144207 Nicotinamide adenine dinucleotide - reduced [cytoplasm] + 0.00184585 Coenzyme A [cytoplasm] + 0.192098 L-Asparagine [cytoplasm] + 0.315858 L-Leucine [cytoplasm] + 0.00054824 Three disacharide linked murein units (tetrapeptide crosslinked tetrapeptide (A2pm->D-ala) & tetrapeptide corsslinked tetrapeptide (A2pm->D-ala)) (middle of chain) [periplasm] + 0.0417354 DGTP [cytoplasm] + 0.000714625 Flavin adenine dinucleotide oxidized [cytoplasm] + 0.000314051 Succinyl-CoA [cytoplasm] + 0.000535079 Cardiolipin (tetrahexadec-9-enoyl, n-C16:1) [periplasm] → 75.3772 H+ [cytoplasm] + 75.3772 ADP [cytoplasm] + 75.3741 Phosphate [cytoplasm] + 0.642056 Diphosphate [cytoplasm]

4. Aminopeptidase (AMPEP122)
   H2O + Ala Gln ⇌ L-Glutamine + L-Alanine  (cytoplasm)

5. Aminopeptidase (AMPEP52)
   H2O + Ala L glu L ⇌ L-Glutamate + L-Alanine  (cytoplasm)

6. Aminopeptidase (AMPEP72)
   H2O + Ala His ⇌ L-Alanine + L-Histidine  (cytoplasm)

7. Aminopeptidase (AMPEP62)
   H2O + Ala Leu ⇌ L-Alanine + L-Leucine  (cytoplasm)

8. Aminopeptidase (AMPEP22)
   H2O + Ala L Thr L ⇌ L-Threonine + L-Alanine  (cytoplasm)

9. Aminopeptidase (AMPEP142)
   H2O + Met L ala L ⇌ L-Methionine + L-Alanine  (cytoplasm)

10. E. coli biomass objective function (iML1515) - WT - with 75.37 GAM estimate (BIOMASS_WT)
   0.000223 10-Formyltetrahydrofolate [cytoplasm] + 0.000223 Pyridoxal 5'-phosphate [cytoplasm] + 0.000605 Two disacharide linked murein units, tripeptide crosslinked tetrapeptide (A2pm->D-ala) (middle of chain) [periplasm] + 0.246506 L-Threonine [cytoplasm] + 0.000223 Adenosylcobalamin [cytoplasm] + 0.000223 Reduced glutathione [cytoplasm] + 0.000223 Thiamine diphosphate [cytoplasm] + 0.000307 Nickel [cytoplasm] + 0.000658 Manganese [cytoplasm] + 7e-06 Molybdopterin guanine dinucleotide [cytoplasm] + 0.000223 Siroheme [cytoplasm] + 0.209684 L-Serine [cytoplasm] + 0.129799 CTP [cytoplasm] + 0.000279 Acetyl-CoA [cytoplasm] + 0.28742 L-Arginine [cytoplasm] + 0.234232 L-Aspartate [cytoplasm] + 0.001345 Two linked disacharide tripeptide murein units (uncrosslinked, middle of chain) [periplasm] + 0.000223 5-Methyltetrahydrofolate [cytoplasm] + 0.001787 Nicotinamide adenine dinucleotide [cytoplasm] + 0.008253 Magnesium [cytoplasm] + 0.149336 L-Methionine [cytoplasm] + 0.012379 Ammonium [cytoplasm] + 0.000223 Chorismate [cytoplasm] + 0.000324 Zinc [cytoplasm] + 0.000223 Ubiquinol-8 [cytoplasm] + 0.133993 L-Tyrosine [cytoplasm] + 0.088988 L-Cysteine [cytoplasm] + 0.000223 S-Adenosyl-L-methionine [cytoplasm] + 0.055234 L-Tryptophan [cytoplasm] + 0.333448 L-Lysine [cytoplasm] + 75.5522 ATP [cytoplasm] + 0.000223 5,6,7,8-Tetrahydrofolate [cytoplasm] + 0.024805 DTTP [cytoplasm] + 0.044164 Phosphatidylethanolamine (dihexadecanoyl, n-C16:0) [periplasm] + 0.010599 Phosphatidylglycerol (dihexadecanoyl, n-C16:0) [periplasm] + 0.154187 Glycogen [cytoplasm] + 0.025612 DCTP [cytoplasm] + 0.002944 Cardiolipin (tetrahexadecanoyl, n-C16:0) [periplasm] + 0.00118 Cardiolipin (tetraoctadec-11-enoyl, n-C18:1) [periplasm] + 0.008151 Core oligosaccharide lipid A [extracellular] + 0.017704 Phosphatidylethanolamine (dioctadec-11-enoyl, n-C18:1) [periplasm] + 2.4e-05 Co2+ [cytoplasm] + 0.140101 UTP [cytoplasm] + 0.18569 Potassium [cytoplasm] + 0.006388 Fe2+ [cytoplasm] + 0.024805 DATP [cytoplasm] + 0.000112 Nicotinamide adenine dinucleotide phosphate [cytoplasm] + 0.255712 L-Glutamate [cytoplasm] + 0.006744 Spermidine [cytoplasm] + 0.282306 L-Isoleucine [cytoplasm] + 0.000223 Heme O [cytoplasm] + 0.005381 Two linked disacharide tetrapeptide murein units (uncrosslinked, middle of chain) [periplasm] + 0.255712 L-Glutamine [cytoplasm] + 0.004249 Phosphatidylglycerol (dioctadec-11-enoyl, n-C18:1) [periplasm] + 0.007428 Iron (Fe3+) [cytoplasm] + 7e-06 Molybdopterin cytosine dinucleotide [cytoplasm] + 0.499149 L-Alanine [cytoplasm] + 0.180021 L-Phenylalanine [cytoplasm] + 0.000223 5,10-Methylenetetrahydrofolate [cytoplasm] + 0.000223 2-Demethylmenaquinol 8 [cytoplasm] + 0.000674 Copper [cytoplasm] + 3e-06 Lipoate (protein bound) [cytoplasm] + 5.5e-05 Undecaprenyl diphosphate [cytoplasm] + 70.0288 H2O [cytoplasm] + 0.004952 Calcium [cytoplasm] + 0.595297 Glycine [cytoplasm] + 3.1e-05 Malonyl CoA [cytoplasm] + 0.005448 Two disacharide linked murein units, tetrapeptide corsslinked tetrapeptide (A2pm->D-ala) (middle of chain) [periplasm] + 0.000223 Menaquinol 8 [cytoplasm] + 0.004952 Chloride [cytoplasm] + 0.03435 Phosphatidylethanolamine (dihexadec-9enoyl, n-C16:1) [periplasm] + 0.092056 L-Histidine [cytoplasm] + 2.5e-05 [2Fe-2S] iron-sulfur cluster [cytoplasm] + 0.000223 Riboflavin [cytoplasm] + 0.008244 Phosphatidylglycerol (dihexadec-9-enoyl, n-C16:1) [periplasm] + 0.004126 Sulfate [cytoplasm] + 0.03327 Putrescine [cytoplasm] + 0.209121 GTP [cytoplasm] + 2e-06 Biotin [cytoplasm] + 0.000223 Protoheme [cytoplasm] + 0.000335 Nicotinamide adenine dinucleotide phosphate - reduced [cytoplasm] + 0.411184 L-Valine [cytoplasm] + 0.214798 L-Proline [cytoplasm] + 7e-06 Molybdate [cytoplasm] + 0.000248 [4Fe-4S] iron-sulfur cluster [cytoplasm] + 4.5e-05 Nicotinamide adenine dinucleotide - reduced [cytoplasm] + 0.000168 Coenzyme A [cytoplasm] + 0.234232 L-Asparagine [cytoplasm] + 0.437778 L-Leucine [cytoplasm] + 0.000223 Enterochelin [cytoplasm] + 0.000673 Three disacharide linked murein units (tetrapeptide crosslinked tetrapeptide (A2pm->D-ala) & tetrapeptide corsslinked tetrapeptide (A2pm->D-ala)) (middle of chain) [periplasm] + 0.025612 DGTP [cytoplasm] + 0.000223 Flavin adenine dinucleotide oxidized [cytoplasm] + 9.8e-05 Succinyl-CoA [cytoplasm] + 0.00229 Cardiolipin (tetrahexadec-9-enoyl, n-C16:1) [periplasm] → 75.3772 H+ [cytoplasm] + 75.3772 ADP [cytoplasm] + 75.3732 Phosphate [cytoplasm] + 0.749831 Diphosphate [cytoplasm]

11. Aminopeptidase (AMPEP92)
   H2O + Gly Met ⇌ L-Methionine + Glycine  (cytoplasm)

12. Aminopeptidase (AMPEP32)
   H2O + Gly Gln ⇌ L-Glutamine + Glycine  (cytoplasm)

13. Glutaredoxin reductase (GRXR), EC 1.8.4.2
   2 Reduced glutathione + Glutaredoxin (oxidized) → Glutaredoxin (reduced) + Oxidized glutathione  (cytoplasm)
   Genes: G_MCH4586652__46__1 [MCH4586652.1]
   MetaNetX MNXR100431

14. DsbD reductase (DSBDR)
   Fused thiol:disulfide interchange protein (oxidized) + Reduced thioredoxin → Fused thiol:disulfide interchange protein (reduced) + Oxidized thioredoxin  (cytoplasm)
   Genes: G_MCH4588719__46__1 [MCH4588719.1] and G_MCH4586652__46__1 [MCH4586652.1]
   MetaNetX MNXR97794

15. NADH peroxidase (NADHPO), EC 1.11.1.1
   H+ + Hydrogen peroxide + Nicotinamide adenine dinucleotide - reduced → Nicotinamide adenine dinucleotide + 2 H2O  (cytoplasm)
   Genes: G_MCH4589004__46__1 [MCH4589004.1]
   Rhea 18510, 18511; KEGG R00090; MetaNetX MNXR101879

16. DsbG:glutathione thiotransferase (DSBGGT)
   Periplasmic disulfide isomerase/thiol-disulphide oxidase (oxidized) + 2 Reduced glutathione → Oxidized glutathione + Periplasmic disulfide isomerase/thiol-disulphide oxidase (reduced)  (periplasm)
   Genes: G_MCH4585273__46__1 [MCH4585273.1]
   MetaNetX MNXR97795

17. DsbC:glutathione thiotransferase (DSBCGT)
   Protein disulfide isomerase II (oxidized) + 2 Reduced glutathione → Protein disulfide isomerase II (reduced) + Oxidized glutathione  (periplasm)
   Genes: G_MCH4585998__46__1 [MCH4585998.1]
   MetaNetX MNXR97793

18. Pyruvate oximation (PYROXIMA)
   Pyruvate + H+ + Hydroxylamine → H2O + Pyruvic oxime  (periplasm)
   Genes: none (spontaneous)

19. Pyruvic oxime dioxygenase (POD)
   O2 + Pyruvic oxime → Pyruvate + 2 H+ + Nitrite  (periplasm)
   Genes: G_MCH4590101__46__1 [MCH4590101.1]